One subsystem of blankName (saracardoso/Metabolic_Models), a genome-scale metabolic model of Homo sapiens: 53 reactions and 68 genes.

- CO2 + H2O => carbonate in the extracellular. MAR05407 (EC 4.2.1.1), encoded by CA12 or CA2 or CA9 or CA14 or CA6 or CA1 or NAE1 or CA3 or CA4 or CA7 or CA5B or CA5A or CA8 or CA13. PMID 10938543, 11493685, 12713833, 12747791, 14640555, 17259996, 17504134, 17826101, 7011879, 7672338. KEGG R00132; MetaNetX MNXR100482. Closed in the default model.
- carbonate => H+ + HCO3- in the extracellular. MAR05409, no gene assigned. Closed in the default model.
- CO2 + H2O => H+ + HCO3- in the cytosol. MAR03955 (EC 4.2.1.1), encoded by CA12 or CA2 or CA9 or CA14 or CA6 or CA1 or NAE1 or CA3 or CA4 or CA7 or CA5B or CA5A or CA8 or CA13. Rhea 10750, 10748; KEGG R10092; MetaNetX MNXR100482. Closed in the default model.
- H+ + HCO3- => carbonate in the cytosol. MAR08749, no gene assigned. MetaNetX MNXR100483. Closed in the default model.
- 2 H2O2 => 2 H2O + O2 in the peroxisome. MAR03984 (EC 1.11.1.6), encoded by CAT or ABTB2. PMID 12054464, 1657986. Rhea 20310, 20309; KEGG R00009; MetaNetX MNXR96455.
- H2O2 + methanol => formaldehyde + 2 H2O in the cytosol. MAR04201 (EC 1.11.1.6, 1.11.1.7), encoded by PRDX6 or EPX or CAT or PXDN or PXDNL or LPO. PMID 12054464. Rhea 30692, 30691; KEGG R00602; MetaNetX MNXR103159. Closed in the default model.
- methanol + NAD+ => formaldehyde + H+ + NADH in the cytosol. MAR04202 (EC 1.1.1.244), encoded by ADHFE1 or ADH6 or PTGR3 or ADH1A or ADH7 or ADH1B or ADH5 or ADH4 or ADH1C. Rhea 19402, 19401; KEGG R00605; MetaNetX MNXR95708. Closed in the default model.
- NH4+ => H+ + NH3 in the cytosol. MAR05127, no gene assigned. Closed in the default model.
- NH4+ => H+ + NH3 in the extracellular. MAR05128, no gene assigned. MetaNetX MNXR98786. Closed in the default model.
- H2O + triphosphate => H+ + Pi + PPi in the cytosol. MAR05363 (EC 3.6.1.25), no gene assigned. PMID 11278456. KEGG R00138; MetaNetX MNXR103069.
- CO2 + H2O => carbonate in the cytosol. MAR05406 (EC 4.2.1.1), encoded by CA12 or CA2 or CA9 or CA14 or CA6 or CA1 or NAE1 or CA3 or CA4 or CA7 or CA5B or CA5A or CA8 or CA13. PMID 10938543, 11493685, 12713833, 12747791, 14640555, 17259996, 17504134, 17826101, 7011879, 7672338. KEGG R00132; MetaNetX MNXR100482. Closed in the default model.
- H2O + PPi => H+ + 2 Pi in the nucleus. MAR07794, encoded by LHPP or PPA2 or PRUNE1 or PPA1. Rhea 24577, 24576; KEGG R00004; MetaNetX MNXR100808. Closed in the default model.
- H2O + triphosphate => H+ + Pi + PPi in the mitochondria. MAR08617, no gene assigned. KEGG R00138; MetaNetX MNXR103069.
- H+ + HCO3- => carbonate in the mitochondria. MAR08750, no gene assigned. MetaNetX MNXR100483. Closed in the default model.
- CO2 + H2O => carbonate in the mitochondria. MAR08751 (EC 4.2.1.1), encoded by CA5B or CA5A. KEGG R00132; MetaNetX MNXR100482. Closed in the default model.
- H2O2 + methanol => formaldehyde + 2 H2O in the lysosome. MAR08752 (EC 1.11.1.7, 1.11.1.8, 1.11.2.2), encoded by MPO or TPO or PRDX6 or EPX or LPO. Rhea 30692, 30691; MetaNetX MNXR103159. Closed in the default model.
- H+ + NADPH + ubiquinone => NADP+ + ubiquinol in the cytosol. Thioredoxin (Ubiquinone 10) Reductase (NADPH) (EC 1.8.1.9), encoded by TXNRD1. PMID 12435734, 8577704, 8999974. MetaNetX MNXR104922. Closed in the default model.
- H+ + NADH + ubiquinone => NAD+ + ubiquinol in the cytosol. Thioredoxin (Ubiquinone 10) Reductase (NADH) (EC 1.8.1.9), encoded by TXNRD1. PMID 12435734, 8577704, 8999974. MetaNetX MNXR104923. Closed in the default model.
- 2 ferrocytochrome B5 + 2 H+ + O2 + palmitoyl-CoA => 2 ferricytochrome B5 + 2 H2O + palmitoleoyl-CoA in the cytosol. Steroyl Coenzyme A, Hydrogen-Donor:Oxygen Oxidoreductase Polyunsaturated Fatty Acid Biosynthesis (EC 1.14.19.1), encoded by SCD or SCD5. PMID 15907797, 17530838, 18286258. Closed in the default model.
- 2 ferrocytochrome B5 + 2 H+ + O2 + stearoyl-CoA => 2 ferricytochrome B5 + 2 H2O + oleoyl-CoA in the cytosol. Steroyl Coenzyme A, Hydrogen-Donor:Oxygen Oxidoreductase Polyunsaturated Fatty Acid Biosynthesis (EC 1.14.19.1), encoded by SCD or SCD5. PMID 15907797, 17530838, 18286258. Closed in the default model.
- 3 H2O + 6-[(1S,2R)-1,2-dihydroxy-3-triphosphooxypropyl]-7,8-dihydropterin => dihydroneopterin + 2 H+ + 3 Pi in the extracellular. 2-Amino-4-Hydroxy-6- (Erythro-1, 2, 3-Trihydroxypropyl) Dihydropteridine Triphosphate Phosphohydrolase (Alkaline Optimum) (EC 3.1.3.1), encoded by ALPL. PMID 1730777. MetaNetX MNXR95665. Closed in the default model.
- H2O + NAD+ + 3,4-dihydroxymandelaldehyde => 2 H+ + NADH + 3,4-dihydroxymandelate in the mitochondria. 3, 4-Dihydroxymandelaldehyde:NAD+ Oxidoreductase Tyrosine Metabolism (EC 1.2.1.5), encoded by ALDH3B1 or ALDH3A1 or ALDH3B2 or ALDH1A3. PMID 10424772, 11958479, 3466164. MetaNetX MNXR94840. Closed in the default model.
- H2O + NADP+ + 3,4-dihydroxymandelaldehyde => 2 H+ + NADPH + 3,4-dihydroxymandelate in the mitochondria. 3, 4-Dihydroxymandelaldehyde:NADP+ Oxidoreductase Tyrosine Metabolism (EC 1.2.1.5), encoded by ALDH3B1 or ALDH3A1 or ALDH3B2 or ALDH1A3. PMID 11790142, 12604221. MetaNetX MNXR94841. Closed in the default model.
- H2O + NAD+ + 3-methoxy-4-hydroxyphenylacetaldehyde => 2 H+ + NADH + homovanillate in the mitochondria. 3-Methoxy-4-Hydroxyphenylacetaldehyde:NAD+ Oxidoreductase Tyrosine Metabolism (EC 1.2.1.5), encoded by ALDH3B1 or ALDH3A1 or ALDH3B2 or ALDH1A3. PMID 17379813, 18621017. MetaNetX MNXR94912. Closed in the default model.
- H2O + NADP+ + 3-methoxy-4-hydroxyphenylacetaldehyde => 2 H+ + NADPH + homovanillate in the mitochondria. 3-Methoxy-4-Hydroxyphenylacetaldehyde:NADP+ Oxidoreductase Tyrosine Metabolism (EC 1.2.1.5), encoded by ALDH3B1 or ALDH3A1 or ALDH3B2 or ALDH1A3. PMID 1898068. MetaNetX MNXR105380. Closed in the default model.
- H2O + NAD+ + 3-methoxy-4-hydroxyphenylglycolaldehyde => 2 H+ + NADH + vanillylmandelate in the mitochondria. 3-Methoxy-4-Hydroxyphenylglycolaldehyde:NAD+ Oxidoreductase Tyrosine Metabolism (EC 1.2.1.5), encoded by ALDH3B1 or ALDH3A1 or ALDH3B2 or ALDH1A3. PMID 17379813, 18621017. MetaNetX MNXR94928. Closed in the default model.
- H2O + NADP+ + 3-methoxy-4-hydroxyphenylglycolaldehyde => 2 H+ + NADPH + vanillylmandelate in the mitochondria. 3-Methoxy-4-Hydroxyphenylglycolaldehyde:NADP+ Oxidoreductase Tyrosine Metabolism (EC 1.2.1.5), encoded by ALDH3B1 or ALDH3A1 or ALDH3B2 or ALDH1A3. PMID 17379813, 18621017. MetaNetX MNXR94929. Closed in the default model.
- 4 H+ + uroporphyrinogen I <=> 4 CO2 + coproporphyrinogen I in the extracellular. Uroporphyrinogen I Carboxy-Lyase (EC 4.1.1.37), encoded by UROD. PMID 17360334. Rhea 31242, 31239; MetaNetX MNXR105381.
- cholesterol + (2E)-hexadecenoyl-CoA => cholesterol-ester-palmn + CoA in the endoplasmic reticulum. Sterol O-Acyltransferase (EC 2.3.1.26), encoded by SOAT1 or SOAT2. PMID 2760547, 7822296, 9242919. MetaNetX MNXR105439. Closed in the default model.
- sn-glycerol-3-phosphate + (2E)-hexadecenoyl-CoA => 1-acylglycerol-3P-palmn + CoA in the cytosol. Glycerol-3-Phosphate 1-O-Acyltransferase (EC 2.3.1.15), encoded by GPAT3 or GPAT4. PMID 12573444, 17170135, 17389595. Closed in the default model.
- H2O + GM1 => galactose + GM2 in the extracellular. D-Galactosyl-N-Acetyl-D-Galactosaminyl- (N-Acetylneuraminyl)-D- Galactosyl-D-Glucosylceramide Galactohydrolase (EC 3.2.1.23), encoded by GLB1. PMID 12133002, 4475632, 5810070. MetaNetX MNXR105471.
- butyryl-CoA + ubiquinone => crotonyl-CoA + ubiquinol in the mitochondria. Acyl-CoA Oxidase (EC 1.3.3.6), encoded by ACOX3 or ACOX1. PMID 17603022, 1774065, 3597357, 6240978, 7876265. Closed in the default model.
- gamma-linolenoyl-CoA + 4 H+ + 2 malonyl-CoA + 2 NADPH + 2 O2 => 4 CO2 + 2 CoA + dihomo-gamma-linolenoyl-CoA + 2 H2O + 2 NADP+ in the endoplasmic reticulum. Long-Chain-Acyl Coenzyme A Dehydrogenase (EC 2.3.1.86), no gene assigned. MetaNetX MNXR105476. Closed in the default model.
- H+ + H2O2 + thiocyanate <=> H2O + hypothiocyanite in the extracellular. Dihydrolipoyl Dehydrogenase (EC 1.8.1.4), encoded by LPO. PMID 11013238, 9665099. MetaNetX MNXR103471.
- H2O + beta-casomorphin => isoleucine + beta-casomorphin (1-6) in the extracellular. RE0936E, encoded by ACE2. PMID 10969042, 11815627. MetaNetX MNXR103492. Closed in the default model.
- H2O + neocasomorphin => isoleucine + neocasomorphin (1-5) in the extracellular. RE0937E (EC 3.1.6.2), encoded by ACE2. PMID 10969042, 11815627. MetaNetX MNXR103493. Closed in the default model.
- H2O + apelin-13 => phenylalanine + apelin-(1-12) in the extracellular. RE0938E, encoded by ACE2. PMID 10969042, 11384769, 11815627. MetaNetX MNXR103494. Closed in the default model.
- 3 H2O2 + 2 Cyanosulfurous Acid Anion => 6 H+ + 2 H2O + 2 sulfite + 2 Cyanate in the extracellular. Peroxidase (EC 1.11.1.7), encoded by LPO. PMID 11013238.
- H2O + 2,3-cyclic-UMP => H+ + 3-UMP in the extracellular. 2',3'-Cyclic-Nucleotide 3'-Phosphodiesterase (EC 3.1.4.37), encoded by CNP. PMID 12225906. MetaNetX MNXR94723. Closed in the default model.
- 2 H2O + kinetensin => leucine + phenylalanine + kinetensin 1-7 in the extracellular. Chymase (EC 3.4.21.39), encoded by CMA1. PMID 1800960. MetaNetX MNXR103643. Closed in the default model.
- H2O + kinetensin => leucine + kinetensin 1-8 in the extracellular. Carboxypeptidase A (EC 3.4.17.1), encoded by CPA1 or CPA2 or CPA5 or CPA6. PMID 1800960. MetaNetX MNXR103644. Closed in the default model.
- H2O + neuromedin N => leucine + neuromedin N(1-4) in the extracellular. Carboxypeptidase A (EC 3.4.17.1), encoded by CPA1 or CPA2 or CPA5 or CPA6. PMID 1309362. MetaNetX MNXR103646. Closed in the default model.
- H2O + N-acetyl-seryl-aspartyl-lysyl-proline => N-acetyl-seryl-aspartate + lysyl-proline in the extracellular. Peptidyl-Dipeptidase A (EC 3.4.15.1), encoded by ACE2 or ACE. PMID 11244003. MetaNetX MNXR103678. Closed in the default model.
- chloride + H+ + H2O2 <=> H2O + hypochlorite in the extracellular. Peroxidase (EC 1.11.1.7), encoded by LPO. PMID 10753880. MetaNetX MNXR103687.
- H+ + nitrite + hypochlorite <=> H2O + nitryl-chloride in the extracellular. Peroxidase (EC 1.11.1.7), encoded by LPO. PMID 9450756. MetaNetX MNXR103688.
- H2O + gamma-CEHC-glucuronide <=> H+ + glucuronate + gamma-carboxyethyl-hydroxychroman in the extracellular. Beta-Glucuronidase (EC 3.2.1.31), encoded by KL. PMID 10191290. MetaNetX MNXR103697.
- H2O + alpha-CEHC-glucuronide => H+ + glucuronate + 3-carboxy-alpha-chromanol in the extracellular. Beta-Glucuronidase (EC 3.2.1.31), encoded by KL. PMID 10191290, 10690708, 11087858, 11818531. MetaNetX MNXR103888. Closed in the default model.
- PAPS + P-Cresol => PAP + P-Cresol Sulfate in the cytosol. P-Cresol Sulfate Formation from P-Cresol, encoded by SULT1A1. PMID 19667173, 22306194. Closed in the default model.
- H+ + OAA => CO2 + pyruvate in the cytosol. Oxaloacetate Decarboxylase, no gene assigned. Rhea 15642, 15641; MetaNetX MNXR102097. Closed in the default model.
- de-Fuc form of PA6 (wo peptide linkage) [cytosol] => de-Fuc form of PA6 (wo peptide linkage) [lysosome]. Transport of De-Fuc Form of Pa6, Lysosomal, no gene assigned. Closed in the default model.
- dADP + H2O + oxidized thioredoxin => ADP + thioredoxin in the mitochondria. 2-Deoxyuridine 5-Diphosphate:Oxidized-Thioredoxin 2-Oxidoreductase (EC 1.17.4.1), encoded by (RRM2B and TXN2 and RRM1 and RRM2) or (RRM2B and TXN and RRM1 and RRM2). PMID 5553404, 5671058.
- NADP+ + thioredoxin => H+ + NADPH + oxidized thioredoxin in the mitochondria. NADPH:Oxidized-Thioredoxin Oxidoreductase (EC 1.8.1.9), encoded by TXNRD2 or TXNRD1. PMID 5553404, 5671058.
- dGDP + H2O + oxidized thioredoxin => GDP + thioredoxin in the mitochondria. 2-Deoxyuridine 5-Diphosphate:Oxidized-Thioredoxin 2-Oxidoreductase (EC 1.17.4.1), encoded by (RRM2B and TXN2 and RRM1 and RRM2) or (RRM2B and TXN and RRM1 and RRM2). PMID 5553404, 5671058.

Subsystem: Miscellaneous